L-serine degradation in an organism or community that the file does not name
Subsystem of GCA_003269275.1 (dienerlab/2026_strain_course), a genome-scale metabolic model of an organism or community that the file does not name. It holds 4 reactions and 1 gene.

1. L-serine ammonia-lyase, EC 4.3.1.19
   L-Serine → Pyruvate + NH3  (cytosol)
   Genes: QLTS01000002_1_117

2. L-Serine hydro-lyase (deaminating), EC 4.3.1.17
   L-Serine ⇌ H2O + Dehydroalanine  (cytosol)
   Genes: QLTS01000002_1_117

3. 2-Aminoacrylate aminohydrolase, EC 4.3.1.17
   H2O + Dehydroalanine → Pyruvate + NH3  (cytosol)
   Genes: QLTS01000002_1_117

4. 2-iminopropanoate deaminase, EC 3.5.99.10
   H2O + 2-iminiopropanoate → Pyruvate + NH3  (cytosol)